BiGGr 562_61487: Transport, Outer Membrane Porin (part 1 of 2)
Organism: Escherichia coli (genome 562.61487)
268 reactions and 8 genes.
The model file names no subsystems; reactions are grouped by the subsystem or pathway that their identifiers have in BiGG, VMH, KEGG or MetaCyc, so a group may be only a fragment of its pathway.

reaction | equation | compartment | EC | gene rule | PMID
26DAHtex: meso-2,6-Diaminoheptanedioate transport via diffusion (extracellular to periplasm) | meso-2,6-diaminopimelic acid dizwitterion [extracellular space] <-> meso-2,6-diaminopimelic acid dizwitterion [periplasm] | several | - | FPCKPFFP_03953 or FPCKPFFP_04629 or FPCKPFFP_00125 or FPCKPFFP_01007 | -
HCINNMtex: 3-hydroxycinnamic acid transport via diffusion (extracellular to periplasm) | trans-3-coumarate [extracellular space] <-> trans-3-coumarate [periplasm] | several | - | FPCKPFFP_03953 or FPCKPFFP_04629 or FPCKPFFP_00125 or FPCKPFFP_01007 | -
HPPPNtex: 3-(3-hydroxyphenyl)propionate transport via diffusion (extracellular to periplasm) | 3-(3-hydroxyphenyl)propanoate [extracellular space] <-> 3-(3-hydroxyphenyl)propanoate [periplasm] | several | - | FPCKPFFP_04629 or FPCKPFFP_00125 or FPCKPFFP_01007 or FPCKPFFP_03953 | -
ACtex: Acetate transport via diffusion (extracellular to periplasm) | acetate [extracellular space] <-> acetate [periplasm] | several | - | FPCKPFFP_03953 or FPCKPFFP_04629 or FPCKPFFP_00125 or FPCKPFFP_01007 | -
ACALDtex: acetaldehyde transport via diffusion (extracellular to periplasm) | acetaldehyde [extracellular space] <-> acetaldehyde [periplasm] | several | - | FPCKPFFP_03953 or FPCKPFFP_04629 or FPCKPFFP_00125 or FPCKPFFP_01007 | -
ACMANAtex: N-acetyl-D-mannosamine transport via diffusion (extracellular to periplasm) | N-acetyl-D-mannosamine [extracellular space] <-> N-acetyl-D-mannosamine [periplasm] | several | - | FPCKPFFP_01007 or FPCKPFFP_03953 or FPCKPFFP_04629 or FPCKPFFP_00125 | -
GLUtex: L-glutamate transport via diffusion (extracellular to periplasm) | L-glutamate(1-) [extracellular space] <-> L-glutamate(1-) [periplasm] | several | - | FPCKPFFP_03953 or FPCKPFFP_04629 or FPCKPFFP_00125 or FPCKPFFP_01007 | -
GLYtex: Glycine transport via diffusion (extracellular to periplasm) | glycine [extracellular space] <-> glycine [periplasm] | several | - | FPCKPFFP_03953 or FPCKPFFP_04629 or FPCKPFFP_00125 or FPCKPFFP_01007 | -
GLYALDtex: Glyceraldehyde transport via diffusion (extracellular to periplasm) | D-glyceraldehyde [extracellular space] <-> D-glyceraldehyde [periplasm] | several | - | FPCKPFFP_03953 or FPCKPFFP_04629 or FPCKPFFP_00125 or FPCKPFFP_01007 | -
GLYBtex: Glycine betaine transport via diffusion (extracellular to periplasm) | glycine betaine [extracellular space] <-> glycine betaine [periplasm] | several | - | FPCKPFFP_03953 or FPCKPFFP_04629 or FPCKPFFP_00125 or FPCKPFFP_01007 | -
GLYCtex: glycerol transport via diffusion (extracellular to periplasm) | glycerol [extracellular space] <-> glycerol [periplasm] | several | - | FPCKPFFP_03953 or FPCKPFFP_04629 or FPCKPFFP_00125 or FPCKPFFP_01007 | -
GLYC3Ptex: Glycerol-3-phosphate transport via diffusion (extracellular to periplasm) | sn-glycerol 3-phosphate(2-) [extracellular space] <-> sn-glycerol 3-phosphate(2-) [periplasm] | several | - | FPCKPFFP_03953 or FPCKPFFP_04629 or FPCKPFFP_00125 or FPCKPFFP_01007 | -
GLYCLTtex: glycolate transport via diffusion (extracellular to periplasm) | glycolate [extracellular space] <-> glycolate [periplasm] | several | - | FPCKPFFP_03953 or FPCKPFFP_04629 or FPCKPFFP_00125 or FPCKPFFP_01007 | -
GTPtex: GTP transport via diffusion (extracellular to periplasm) | GTP(4-) [extracellular space] <-> GTP(4-) [periplasm] | several | - | FPCKPFFP_00125 or FPCKPFFP_01007 or FPCKPFFP_03953 or FPCKPFFP_04629 | -
Htex: proton transport via diffusion (extracellular to periplasm) | hydron [extracellular space] <-> hydron [periplasm] | several | - | FPCKPFFP_03953 or FPCKPFFP_04629 or FPCKPFFP_00125 or FPCKPFFP_01007 | -
H2tex: hydrogen transport via diffusion (extracellular to periplasm) | dihydrogen [extracellular space] <-> dihydrogen [periplasm] | several | - | FPCKPFFP_03953 or FPCKPFFP_04629 or FPCKPFFP_00125 or FPCKPFFP_01007 | -
H2Otex: H2O transport via diffusion (extracellular to periplasm) | water [extracellular space] <-> water [periplasm] | several | - | FPCKPFFP_00098 or FPCKPFFP_04650 or FPCKPFFP_01007 or FPCKPFFP_03953 or FPCKPFFP_00125 or FPCKPFFP_04629 | -
DAPtex: 1,5-Diaminopentane transport via diffusion (extracellular to periplasm) | cadaverine(2+) [extracellular space] <-> cadaverine(2+) [periplasm] | several | - | FPCKPFFP_03953 or FPCKPFFP_04629 or FPCKPFFP_00125 or FPCKPFFP_01007 | -
12PPDStex: (S)-Propane-1,2-diol transport via diffusion (extracellular to periplasm) | (S)-propane-1,2-diol [extracellular space] <-> (S)-propane-1,2-diol [periplasm] | several | - | FPCKPFFP_03953 or FPCKPFFP_04629 or FPCKPFFP_00125 or FPCKPFFP_01007 | -
DDGLCNtex: 2-dehydro-3-deoxy-D-gluconate transport via diffusion (extracellular to periplasm) | 2-dehydro-3-deoxy-D-gluconate [extracellular space] <-> 2-dehydro-3-deoxy-D-gluconate [periplasm] | several | - | FPCKPFFP_03953 or FPCKPFFP_04629 or FPCKPFFP_00125 or FPCKPFFP_01007 | -
GALURtex: D-galacturonate transport via diffusion (extracellular to periplasm) | aldehydo-D-galacturonate [extracellular space] <-> aldehydo-D-galacturonate [periplasm] | several | - | FPCKPFFP_03953 or FPCKPFFP_04629 or FPCKPFFP_00125 or FPCKPFFP_01007 | -
GALtex: D-galactose transport via diffusion (extracellular to periplasm) | alpha-D-galactose [extracellular space] <-> alpha-D-galactose [periplasm] | several | - | FPCKPFFP_03953 or FPCKPFFP_04629 or FPCKPFFP_00125 or FPCKPFFP_01007 | -
GALCTtex: D-galactarte transport via diffusion (extracellular to periplasm) | galactarate(2-) [extracellular space] <-> galactarate(2-) [periplasm] | several | - | FPCKPFFP_03953 or FPCKPFFP_04629 or FPCKPFFP_00125 or FPCKPFFP_01007 | -
GALCTNtex: D-galactonate transport via diffusion (extracellular to periplasm) | D-galactonate [extracellular space] <-> D-galactonate [periplasm] | several | - | FPCKPFFP_03953 or FPCKPFFP_04629 or FPCKPFFP_00125 or FPCKPFFP_01007 | -
GALTtex: Galactitol transport via diffusion (extracellular to periplasm) | galactitol [extracellular space] <-> galactitol [periplasm] | several | - | FPCKPFFP_03953 or FPCKPFFP_04629 or FPCKPFFP_00125 or FPCKPFFP_01007 | -
GAMtex: D-glucosamine transport via diffusion (extracellular to periplasm) | 2-ammonio-2-deoxy-D-glucopyranose [extracellular space] <-> 2-ammonio-2-deoxy-D-glucopyranose [periplasm] | several | - | FPCKPFFP_03953 or FPCKPFFP_04629 or FPCKPFFP_00125 or FPCKPFFP_01007 | -
GBBTNtex: gamma-butyrobetaine transport via diffusion (extracellular to periplasm) | 4-(trimethylammonio)butanoate [extracellular space] <-> 4-(trimethylammonio)butanoate [periplasm] | several | - | FPCKPFFP_03953 or FPCKPFFP_04629 or FPCKPFFP_00125 or FPCKPFFP_01007 | -
INDOLEtex: Indole transport via diffusion (extracellular to periplasm) | 3H-indole [extracellular space] <-> 3H-indole [periplasm] | several | - | FPCKPFFP_03953 or FPCKPFFP_04629 or FPCKPFFP_00125 or FPCKPFFP_01007 | -
L_LACtex: L-lactate transport via diffusion (extracellular to periplasm) | (S)-lactate [extracellular space] <-> (S)-lactate [periplasm] | several | - | FPCKPFFP_04629 or FPCKPFFP_00125 or FPCKPFFP_01007 or FPCKPFFP_03953 | -
HIStex: L-histidine transport via diffusion (extracellular to periplasm) | L-histidine zwitterion [extracellular space] <-> L-histidine zwitterion [periplasm] | several | - | FPCKPFFP_03953 or FPCKPFFP_04629 or FPCKPFFP_00125 or FPCKPFFP_01007 | -
HXAtex: Hexanoate transport via diffusion (extracellular to periplasm) | hexanoate [extracellular space] <-> hexanoate [periplasm] | several | - | FPCKPFFP_03953 or FPCKPFFP_04629 or FPCKPFFP_00125 or FPCKPFFP_01007 | -
HYXNtex: Hypoxanthine transport via diffusion (extracellular to periplasm) | hypoxanthine [extracellular space] <-> hypoxanthine [periplasm] | several | - | FPCKPFFP_01007 or FPCKPFFP_03953 or FPCKPFFP_04629 or FPCKPFFP_00125 | -
IDONtex: L-idonate transport via diffusion (extracellular to periplasm) | L-idonate [extracellular space] <-> L-idonate [periplasm] | several | - | FPCKPFFP_03953 or FPCKPFFP_04629 or FPCKPFFP_00125 or FPCKPFFP_01007 | -
ILEtex: L-isoleucine transport via diffusion (extracellular to periplasm) | L-isoleucine zwitterion [extracellular space] <-> L-isoleucine zwitterion [periplasm] | several | - | FPCKPFFP_03953 or FPCKPFFP_04629 or FPCKPFFP_00125 or FPCKPFFP_01007 | -
INSTtex: inositol transport via diffusion (extracellular to periplasm) | myo-inositol [extracellular space] <-> myo-inositol [periplasm] | several | - | FPCKPFFP_03953 or FPCKPFFP_04629 or FPCKPFFP_00125 or FPCKPFFP_01007 | -
Ktex: potassium transport via diffusion (extracellular to periplasm) | potassium(1+) [extracellular space] <-> potassium(1+) [periplasm] | several | - | FPCKPFFP_03953 or FPCKPFFP_04629 or FPCKPFFP_00125 or FPCKPFFP_01007 | -
GLCRtex: D-glucarate transport via diffusion (extracellular to periplasm) | D-glucarate(2-) [extracellular space] <-> D-glucarate(2-) [periplasm] | several | - | FPCKPFFP_03953 or FPCKPFFP_04629 or FPCKPFFP_00125 or FPCKPFFP_01007 | -
GLCNtex: D-gluconate transport via diffusion (extracellular to periplasm) | D-gluconate [extracellular space] <-> D-gluconate [periplasm] | several | - | FPCKPFFP_03953 or FPCKPFFP_04629 or FPCKPFFP_00125 or FPCKPFFP_01007 | -
GLCURtex: D-glucuronat transport via diffusion (extracellular to periplasm) | D-glucopyranuronate [extracellular space] <-> D-glucopyranuronate [periplasm] | several | - | FPCKPFFP_03953 or FPCKPFFP_04629 or FPCKPFFP_00125 or FPCKPFFP_01007 | -
GLNtex: L-glutamine transport via diffusion (extracellular to periplasm) | L-glutamine [extracellular space] <-> L-glutamine [periplasm] | several | - | FPCKPFFP_04629 or FPCKPFFP_00125 or FPCKPFFP_01007 or FPCKPFFP_03953 | -
O2tex: oxygen transport via diffusion (extracellular to periplasm) | dioxygen [extracellular space] <-> dioxygen [periplasm] | several | - | FPCKPFFP_03953 or FPCKPFFP_04629 or FPCKPFFP_00125 or FPCKPFFP_01007 | -
OCTAtex: Octanoate transport via diffusion (extracellular to periplasm) | octanoate [extracellular space] <-> octanoate [periplasm] | several | - | FPCKPFFP_03953 or FPCKPFFP_04629 or FPCKPFFP_00125 or FPCKPFFP_01007 | -
D_LACtex: D-lactate transport via diffusion (extracellular to periplasm) | (R)-lactate [extracellular space] <-> (R)-lactate [periplasm] | several | - | FPCKPFFP_03953 or FPCKPFFP_04629 or FPCKPFFP_00125 or FPCKPFFP_01007 | -
ORNtex: ornithine transport via diffusion (extracellular to periplasm) | L-ornithinium(1+) [extracellular space] <-> L-ornithinium(1+) [periplasm] | several | - | FPCKPFFP_03953 or FPCKPFFP_04629 or FPCKPFFP_00125 or FPCKPFFP_01007 | -
FRULYStex: fructoselysine transporter via diffusion (extracellular) | fructosyllysine(1+) [extracellular space] <-> fructosyllysine(1+) [periplasm] | several | - | FPCKPFFP_03953 or FPCKPFFP_04629 or FPCKPFFP_00125 or FPCKPFFP_01007 | -
GLCtex: glucose transport via diffusion (extracellular to periplasm) | D-glucopyranose [extracellular space] -> D-glucopyranose [periplasm] | several | - | FPCKPFFP_03128 | -
ASPtex: L-aspartate transport via diffusion (extracellular to periplasm) | L-aspartate(1-) [extracellular space] <-> L-aspartate(1-) [periplasm] | several | - | FPCKPFFP_03953 or FPCKPFFP_04629 or FPCKPFFP_00125 or FPCKPFFP_01007 | -
PHEtex: L-phenylalanine transport via diffusion (extracellular to periplasm) | L-phenylalanine zwitterion [extracellular space] <-> L-phenylalanine zwitterion [periplasm] | several | - | FPCKPFFP_03953 or FPCKPFFP_04629 or FPCKPFFP_00125 or FPCKPFFP_01007 | -
PItex: phosphate transport via diffusion (extracellular to periplasm) | hydrogenphosphate [extracellular space] <-> hydrogenphosphate [periplasm] | several | - | FPCKPFFP_03953 or FPCKPFFP_04629 or FPCKPFFP_00125 or FPCKPFFP_01007 | -
RMNtex: L-rhamnose transport via diffusion (extracellular to periplasm) | L-rhamnopyranose [extracellular space] <-> L-rhamnopyranose [periplasm] | several | - | FPCKPFFP_03953 or FPCKPFFP_01007 or FPCKPFFP_04629 or FPCKPFFP_00125 | -
LCTStex: Lactose transport via diffusion (extracellular to periplasm) | lactose [extracellular space] <-> lactose [periplasm] | several | - | FPCKPFFP_03953 or FPCKPFFP_04629 or FPCKPFFP_00125 or FPCKPFFP_01007 | -
LEUtex: L-leucine transport via diffusion (extracellular to periplasm) | L-leucine zwitterion [extracellular space] <-> L-leucine zwitterion [periplasm] | several | - | FPCKPFFP_03953 or FPCKPFFP_04629 or FPCKPFFP_00125 or FPCKPFFP_01007 | -
LYStex: L-lysine transport via diffusion (extracellular to periplasm) | L-lysinium(1+) [extracellular space] <-> L-lysinium(1+) [periplasm] | several | - | FPCKPFFP_03953 or FPCKPFFP_04629 or FPCKPFFP_00125 or FPCKPFFP_01007 | -
LYXtex: L-Lyxose transport via diffusion (extracellular to periplasm) | L-lyxopyranose [extracellular space] <-> L-lyxopyranose [periplasm] | several | - | FPCKPFFP_03953 or FPCKPFFP_04629 or FPCKPFFP_00125 or FPCKPFFP_01007 | -
MANtex: D-mannose transport via diffusion (extracellular to periplasm) | D-mannopyranose [extracellular space] <-> D-mannopyranose [periplasm] | several | - | FPCKPFFP_03953 or FPCKPFFP_04629 or FPCKPFFP_00125 or FPCKPFFP_01007 | -
MAN6Ptex: Mannose 6-phosphate transport via diffusion (extracellular to periplasm) | alpha-D-mannose 6-phosphate(2-) [extracellular space] <-> alpha-D-mannose 6-phosphate(2-) [periplasm] | several | - | FPCKPFFP_01007 or FPCKPFFP_03953 or FPCKPFFP_04629 or FPCKPFFP_00125 | -
MELIBtex: melibiose transport via diffusion (extracellular to periplasm) | melibiose [extracellular space] <-> melibiose [periplasm] | several | - | FPCKPFFP_03953 or FPCKPFFP_04629 or FPCKPFFP_00125 or FPCKPFFP_01007 | -
DMSOtex: Dimethyl sulfoxide transport via diffusion (extracellular to periplasm) | dimethyl sulfoxide [extracellular space] <-> dimethyl sulfoxide [periplasm] | several | - | FPCKPFFP_03953 or FPCKPFFP_04629 or FPCKPFFP_00125 or FPCKPFFP_01007 | -
FRUtex: D-fructose transport via diffusion (extracellular to periplasm) | beta-D-fructofuranose [extracellular space] <-> beta-D-fructofuranose [periplasm] | several | - | FPCKPFFP_03953 or FPCKPFFP_04629 or FPCKPFFP_00125 or FPCKPFFP_01007 | -
FUCtex: L-fucose transport via diffusion (extracellular to periplasm) | alpha-L-fucose [extracellular space] <-> alpha-L-fucose [periplasm] | several | - | FPCKPFFP_03953 or FPCKPFFP_04629 or FPCKPFFP_00125 or FPCKPFFP_01007 | -
FUMtex: Fumarate transport via diffusion (extracellular to periplasm) | fumarate(2-) [extracellular space] <-> fumarate(2-) [periplasm] | several | - | FPCKPFFP_03953 or FPCKPFFP_04629 or FPCKPFFP_00125 or FPCKPFFP_01007 | -
FE2tex: iron (II) transport via diffusion (extracellular to periplasm) | iron(2+) [extracellular space] <-> iron(2+) [periplasm] | several | - | FPCKPFFP_00125 or FPCKPFFP_01007 or FPCKPFFP_03953 or FPCKPFFP_04629 | -
NMNtex: NMN transport via diffusion (extracellular to periplasm) | NMN(-) [extracellular space] <-> NMN(-) [periplasm] | several | - | FPCKPFFP_03953 or FPCKPFFP_04629 or FPCKPFFP_00125 or FPCKPFFP_01007 | -
NO2tex: nitrite transport via diffusion (extracellular to periplasm) | nitrite [extracellular space] <-> nitrite [periplasm] | several | - | FPCKPFFP_03953 or FPCKPFFP_04629 or FPCKPFFP_00125 or FPCKPFFP_01007 | -
23CAMPtex: 23cAMP transport via diffusion (extracellular to periplasm) | 2',3'-cyclic AMP(1-) [extracellular space] <-> 2',3'-cyclic AMP(1-) [periplasm] | several | - | FPCKPFFP_03953 or FPCKPFFP_04629 or FPCKPFFP_00125 or FPCKPFFP_01007 | -
23CCMPtex: 23cCMP transport via diffusion (extracellular to periplasm) | 2',3'-cyclic CMP(1-) [extracellular space] <-> 2',3'-cyclic CMP(1-) [periplasm] | several | - | FPCKPFFP_03953 or FPCKPFFP_04629 or FPCKPFFP_00125 or FPCKPFFP_01007 | -
23CUMPtex: 23cUMP transport via diffusion (extracellular to periplasm) | 2',3'-cyclic UMP(1-) [extracellular space] <-> 2',3'-cyclic UMP(1-) [periplasm] | several | - | FPCKPFFP_03953 or FPCKPFFP_04629 or FPCKPFFP_00125 or FPCKPFFP_01007 | -
23CGMPtex: 23cGMP transport via diffusion (extracellular to periplasm) | 2',3'-cyclic GMP(1-) [extracellular space] <-> 2',3'-cyclic GMP(1-) [periplasm] | several | - | FPCKPFFP_03953 or FPCKPFFP_04629 or FPCKPFFP_00125 or FPCKPFFP_01007 | -
3AMPtex: 3AMP transport via diffusion (extracellular to periplasm) | 3'-AMP(2-) [extracellular space] <-> 3'-AMP(2-) [periplasm] | several | - | FPCKPFFP_03953 or FPCKPFFP_04629 or FPCKPFFP_00125 or FPCKPFFP_01007 | -
3CMPtex: 3CMP transport via diffusion (extracellular to periplasm) | 3'-CMP(2-) [extracellular space] <-> 3'-CMP(2-) [periplasm] | several | - | FPCKPFFP_03953 or FPCKPFFP_04629 or FPCKPFFP_00125 or FPCKPFFP_01007 | -
GDPtex: GDP transport via diffusion (extracellular to periplasm) | GDP(3-) [extracellular space] <-> GDP(3-) [periplasm] | several | - | FPCKPFFP_04629 or FPCKPFFP_00125 or FPCKPFFP_01007 or FPCKPFFP_03953 | -
TMAtex: Trimethylamine transport via diffusion (extracellular to periplasm) | trimethylammonium [extracellular space] <-> trimethylammonium [periplasm] | several | - | FPCKPFFP_03953 or FPCKPFFP_04629 or FPCKPFFP_00125 or FPCKPFFP_01007 | -
TMAOtex: Trimethylamine N-oxide transport via diffusion (extracellular to periplasm) | trimethylamine N-oxide [extracellular space] <-> trimethylamine N-oxide [periplasm] | several | - | FPCKPFFP_03953 or FPCKPFFP_04629 or FPCKPFFP_00125 or FPCKPFFP_01007 | -
TREtex: trehalose transport via diffusion (extracellular to periplasm) | alpha,alpha-trehalose [extracellular space] <-> alpha,alpha-trehalose [periplasm] | several | - | FPCKPFFP_03953 or FPCKPFFP_04629 or FPCKPFFP_00125 or FPCKPFFP_01007 | -
TRPtex: L-tryptophan transport via diffusion (extracellular to periplasm) | L-tryptophan zwitterion [extracellular space] <-> L-tryptophan zwitterion [periplasm] | several | - | FPCKPFFP_03953 or FPCKPFFP_04629 or FPCKPFFP_00125 or FPCKPFFP_01007 | -
PNTOtex: Pantothenate transport via diffusion (extracellular to periplasm) | (R)-pantothenate [extracellular space] <-> (R)-pantothenate [periplasm] | several | - | FPCKPFFP_03953 or FPCKPFFP_04629 or FPCKPFFP_00125 or FPCKPFFP_01007 | -
TYRtex: L-tyrosine transport via diffusion (extracellular to periplasm) | L-tyrosine [extracellular space] <-> L-tyrosine [periplasm] | several | - | FPCKPFFP_03953 or FPCKPFFP_04629 or FPCKPFFP_00125 or FPCKPFFP_01007 | -
URAtex: uracil transport via diffusion (extracellular to periplasm) | uracil [extracellular space] <-> uracil [periplasm] | several | - | FPCKPFFP_03953 or FPCKPFFP_04629 or FPCKPFFP_00125 or FPCKPFFP_01007 | -
UREAtex: Urea transport via diffusion (extracellular to periplasm) | carbamimidic acid [extracellular space] <-> carbamimidic acid [periplasm] | several | - | FPCKPFFP_03953 or FPCKPFFP_04629 or FPCKPFFP_00125 or FPCKPFFP_01007 | -
ETHSO3tex: ethanesulfonate transport via diffusion (extracellular to periplasm) | ethanesulfonate [extracellular space] <-> ethanesulfonate [periplasm] | several | - | FPCKPFFP_03953 or FPCKPFFP_04629 or FPCKPFFP_00125 or FPCKPFFP_01007 | -
BUTSO3tex: butanesulfonate transport via diffusion (extracellular to periplasm) | butane-1-sulfonate [extracellular space] <-> butane-1-sulfonate [periplasm] | several | - | FPCKPFFP_03953 or FPCKPFFP_04629 or FPCKPFFP_00125 or FPCKPFFP_01007 | -
LIPOtex: lipoate transport via diffusion (extracellular to periplasm) | (R)-lipoic acid [extracellular space] <-> (R)-lipoic acid [periplasm] | several | - | FPCKPFFP_00125 or FPCKPFFP_01007 or FPCKPFFP_04629 or FPCKPFFP_03953 | -
VALtex: L-valine transport via diffusion (extracellular to periplasm) | L-valine zwitterion [extracellular space] <-> L-valine zwitterion [periplasm] | several | - | FPCKPFFP_03953 or FPCKPFFP_04629 or FPCKPFFP_00125 or FPCKPFFP_01007 | -
XANtex: xanthine transport via diffusion (extracellular to periplasm) | 7H-xanthine [extracellular space] <-> 7H-xanthine [periplasm] | several | - | FPCKPFFP_03953 or FPCKPFFP_04629 or FPCKPFFP_00125 or FPCKPFFP_01007 | -
XYLtex: D-xylose transport via diffusion (extracellular to periplasm) | D-xylopyranose [extracellular space] <-> D-xylopyranose [periplasm] | several | - | FPCKPFFP_03953 or FPCKPFFP_04629 or FPCKPFFP_00125 or FPCKPFFP_01007 | -
PPPNtex: 3-phenylpropionate transport via diffusion (extracellular to periplasm) | 3-phenylpropionate [extracellular space] <-> 3-phenylpropionate [periplasm] | several | - | FPCKPFFP_03953 or FPCKPFFP_04629 or FPCKPFFP_00125 or FPCKPFFP_01007 | -
ABUTtex: 4-aminobutyrate transport via diffusion (extracellular to periplasm) | gamma-aminobutyric acid [extracellular space] <-> gamma-aminobutyric acid [periplasm] | several | - | FPCKPFFP_03953 or FPCKPFFP_04629 or FPCKPFFP_00125 or FPCKPFFP_01007 | -
PPTtex: Phosphonate transport via diffusion (extracellular to periplasm) | hydrogenphosphite [extracellular space] <-> hydrogenphosphite [periplasm] | several | - | FPCKPFFP_03953 or FPCKPFFP_04629 or FPCKPFFP_00125 or FPCKPFFP_01007 | -
GALBDtex: beta D-galactose transport via diffusion (extracellular to periplasm) | beta-D-galactose [extracellular space] <-> beta-D-galactose [periplasm] | several | - | FPCKPFFP_01007 or FPCKPFFP_03953 or FPCKPFFP_04629 or FPCKPFFP_00125 | -
PTRCtex: putrescine transport via diffusion (extracellular to periplasm) | 1,4-butanediammonium [extracellular space] <-> 1,4-butanediammonium [periplasm] | several | - | FPCKPFFP_03953 or FPCKPFFP_04629 or FPCKPFFP_00125 or FPCKPFFP_01007 | -
PYRtex: pyruvate transport via diffusion (extracellular to periplasm) | pyruvate [extracellular space] <-> pyruvate [periplasm] | several | - | FPCKPFFP_03953 or FPCKPFFP_04629 or FPCKPFFP_00125 or FPCKPFFP_01007 | -
SULFACtex: sulfoaceate transport via diffusion (extracellular to periplasm) | sulfonatoacetate [extracellular space] <-> sulfonatoacetate [periplasm] | several | - | FPCKPFFP_00125 or FPCKPFFP_01007 or FPCKPFFP_03953 or FPCKPFFP_04629 | -
DSERtex: D-serine transport via diffusion (extracellular to periplasm) | D-serine [extracellular space] <-> D-serine [periplasm] | several | - | FPCKPFFP_03953 or FPCKPFFP_04629 or FPCKPFFP_00125 or FPCKPFFP_01007 | -
SERtex: L-serine transport via diffusion (extracellular to periplasm) | L-serine [extracellular space] <-> L-serine [periplasm] | several | - | FPCKPFFP_03953 or FPCKPFFP_04629 or FPCKPFFP_00125 or FPCKPFFP_01007 | -
NOtex: nitric oxide transport via diffusion (extracellular to periplasm) | nitric oxide [extracellular space] <-> nitric oxide [periplasm] | several | - | FPCKPFFP_03953 or FPCKPFFP_04629 or FPCKPFFP_00125 or FPCKPFFP_01007 | -
N2Otex: nitrious oxide transport via diffusion (extracellular to periplasm) | dinitrogen oxide [extracellular space] <-> dinitrogen oxide [periplasm] | several | - | FPCKPFFP_03953 or FPCKPFFP_04629 or FPCKPFFP_00125 or FPCKPFFP_01007 | -
PEAMNtex: phenethylamine transport via diffusion (extracellular to periplasm) | 2-phenylethanaminium [extracellular space] <-> 2-phenylethanaminium [periplasm] | several | - | FPCKPFFP_03953 or FPCKPFFP_04629 or FPCKPFFP_00125 or FPCKPFFP_01007 | -
PACALDtex: phenethylacetaldehyde transport via diffusion (extracellular to periplasm) | phenylacetaldehyde [extracellular space] <-> phenylacetaldehyde [periplasm] | several | - | FPCKPFFP_03953 or FPCKPFFP_04629 or FPCKPFFP_00125 or FPCKPFFP_01007 | -
ACGAL1Ptex: N-acetyl-D-galactosamine 1-phosphate transport via diffusion (extracellular to periplasm) | N-acetyl-alpha-D-galactosamine 1-phosphate(2-) [extracellular space] <-> N-acetyl-alpha-D-galactosamine 1-phosphate(2-) [periplasm] | several | - | FPCKPFFP_03953 or FPCKPFFP_04629 or FPCKPFFP_00125 or FPCKPFFP_01007 | -
ACGALtex: N-acetyl-D-galactosamine transport via diffusion (extracellular to periplasm) | N-acetyl-alpha-D-galactosamine [extracellular space] <-> N-acetyl-alpha-D-galactosamine [periplasm] | several | - | FPCKPFFP_03953 or FPCKPFFP_04629 or FPCKPFFP_00125 or FPCKPFFP_01007 | -
GLCUR1Ptex: D-glucuronate 1-phosphate transport via diffusion (extracellular to periplasm) | 1-phosphonato-alpha-D-glucuronate(3-) [extracellular space] <-> 1-phosphonato-alpha-D-glucuronate(3-) [periplasm] | several | - | FPCKPFFP_03953 or FPCKPFFP_04629 or FPCKPFFP_00125 or FPCKPFFP_01007 | -
UDPGLCURtex: UDP-D-glucuronate transport via diffusion (extracellular to periplasm) | UDP-alpha-D-glucuronate(3-) [extracellular space] <-> UDP-alpha-D-glucuronate(3-) [periplasm] | several | - | FPCKPFFP_03953 or FPCKPFFP_04629 or FPCKPFFP_00125 or FPCKPFFP_01007 | -
ISETACtex: isethionate transport via diffusion (extracellular to periplasm) | isethionate [extracellular space] <-> isethionate [periplasm] | several | - | FPCKPFFP_03953 or FPCKPFFP_04629 or FPCKPFFP_00125 or FPCKPFFP_01007 | -
UDPGtex: UDPglucose transport via diffusion (extracellular to periplasm) | UDP-alpha-D-glucose(2-) [extracellular space] <-> UDP-alpha-D-glucose(2-) [periplasm] | several | - | FPCKPFFP_03953 or FPCKPFFP_04629 or FPCKPFFP_00125 or FPCKPFFP_01007 | -
UDPGALtex: UDPgalactose transport via diffusion (extracellular to periplasm) | UDP-alpha-D-galactose(2-) [extracellular space] <-> UDP-alpha-D-galactose(2-) [periplasm] | several | - | FPCKPFFP_04629 or FPCKPFFP_00125 or FPCKPFFP_01007 or FPCKPFFP_03953 | -
ACGAM1Ptex: N-acetyl-D-glucosamine 1-phosphate transport via diffusion (extracellular to periplasm) | N-acetyl-alpha-D-glucosamine 1-phosphate(2-) [extracellular space] <-> N-acetyl-alpha-D-glucosamine 1-phosphate(2-) [periplasm] | several | - | FPCKPFFP_03953 or FPCKPFFP_04629 or FPCKPFFP_00125 or FPCKPFFP_01007 | -
UACGAMtex: UDP-N-acetyl-D-glucosamine transport via diffusion (extracellular to periplasm) | UDP-N-acetyl-alpha-D-glucosamine(2-) [extracellular space] <-> UDP-N-acetyl-alpha-D-glucosamine(2-) [periplasm] | several | - | FPCKPFFP_03953 or FPCKPFFP_04629 or FPCKPFFP_00125 or FPCKPFFP_01007 | -
UDPACGALtex: UDP-N-acetyl-D-galactosamine transport via diffusion (extracellular to periplasm) | UDP-N-acetyl-alpha-D-galactosamine(2-) [extracellular space] <-> UDP-N-acetyl-alpha-D-galactosamine(2-) [periplasm] | several | - | FPCKPFFP_03953 or FPCKPFFP_04629 or FPCKPFFP_00125 or FPCKPFFP_01007 | -
CYANtex: Cyanide transport via diffusion (extracellular to periplasm) | hydrogen cyanide [extracellular space] <-> hydrogen cyanide [periplasm] | several | - | FPCKPFFP_03953 or FPCKPFFP_04629 or FPCKPFFP_00125 or FPCKPFFP_01007 | -
SO3tex: sulfite transport via diffusion (extracellular to periplasm) | sulfite [extracellular space] <-> sulfite [periplasm] | several | - | FPCKPFFP_03953 or FPCKPFFP_04629 or FPCKPFFP_00125 or FPCKPFFP_01007 | -
TCYNTtex: Thiocyanate transport via diffusion (extracellular to periplasm) | thiocyanate [extracellular space] <-> thiocyanate [periplasm] | several | - | FPCKPFFP_03953 or FPCKPFFP_04629 or FPCKPFFP_00125 or FPCKPFFP_01007 | -
METSOX1tex: L-methionine S-oxide diffusion (extracellular) | L-methionine (S)-S-oxide [extracellular space] <-> L-methionine (S)-S-oxide [periplasm] | several | - | FPCKPFFP_03953 or FPCKPFFP_04629 or FPCKPFFP_00125 or FPCKPFFP_01007 | -
METSOX2tex: L-methionine R-oxide diffusion (extracellular) | L-methionine (R)-S-oxide [extracellular space] <-> L-methionine (R)-S-oxide [periplasm] | several | - | FPCKPFFP_03953 or FPCKPFFP_04629 or FPCKPFFP_00125 or FPCKPFFP_01007 | -
3UMPtex: 3UMP transport via diffusion (extracellular to periplasm) | 3'-UMP(2-) [extracellular space] <-> 3'-UMP(2-) [periplasm] | several | - | FPCKPFFP_03953 or FPCKPFFP_04629 or FPCKPFFP_00125 or FPCKPFFP_01007 | -
MSO3tex: methanesulfonate transport via diffusion (extracellular to periplasm) | methanesulfonate [extracellular space] <-> methanesulfonate [periplasm] | several | - | FPCKPFFP_03953 or FPCKPFFP_04629 or FPCKPFFP_00125 or FPCKPFFP_01007 | -
3GMPtex: 3GMP transport via diffusion (extracellular to periplasm) | guanosine 3'-monophosphate(2-) [extracellular space] <-> guanosine 3'-monophosphate(2-) [periplasm] | several | - | FPCKPFFP_03953 or FPCKPFFP_04629 or FPCKPFFP_00125 or FPCKPFFP_01007 | -
SO4tex: sulfate transport via diffusion (extracellular to periplasm) | sulfate [extracellular space] <-> sulfate [periplasm] | several | - | FPCKPFFP_03953 or FPCKPFFP_04629 or FPCKPFFP_00125 or FPCKPFFP_01007 | -
DOPAtex: dopamine transport via diffusion (extracellular to periplasm) | dopaminium(1+) [extracellular space] <-> dopaminium(1+) [periplasm] | several | - | FPCKPFFP_03953 or FPCKPFFP_04629 or FPCKPFFP_00125 or FPCKPFFP_01007 | -
4HOXPACDtex: 4-hydroxyphenylacetaldehyde transport via diffusion (extracellular to periplasm) | (4-hydroxyphenyl)acetaldehyde [extracellular space] <-> (4-hydroxyphenyl)acetaldehyde [periplasm] | several | - | FPCKPFFP_03953 or FPCKPFFP_04629 or FPCKPFFP_00125 or FPCKPFFP_01007 | -
SPMDtex: spermidine transport via diffusion (extracellular to periplasm) | spermidine(3+) [extracellular space] <-> spermidine(3+) [periplasm] | several | - | FPCKPFFP_01007 or FPCKPFFP_03953 or FPCKPFFP_04629 or FPCKPFFP_00125 | -
ETHAtex: ethanolamine transport via diffusion (extracellular) | ethanolaminium(1+) [extracellular space] <-> ethanolaminium(1+) [periplasm] | several | - | FPCKPFFP_03953 or FPCKPFFP_04629 or FPCKPFFP_00125 or FPCKPFFP_01007 | -
G3PStex: glycerophosphserine transport via diffusion (extracellular to periplasm) | sn-glycero-3-phosphoserine(1-) [extracellular space] <-> sn-glycero-3-phosphoserine(1-) [periplasm] | several | - | FPCKPFFP_03953 or FPCKPFFP_04629 or FPCKPFFP_00125 or FPCKPFFP_01007 | -
SUCCtex: succinate transport via diffusion (extracellular to periplasm) | succinate(2-) [extracellular space] <-> succinate(2-) [periplasm] | several | - | FPCKPFFP_03953 or FPCKPFFP_04629 or FPCKPFFP_00125 or FPCKPFFP_01007 | -
SUCRtex: sucrose transport transport via diffusion (extracellular to periplasm) | sucrose [extracellular space] <-> sucrose [periplasm] | several | - | FPCKPFFP_03953 or FPCKPFFP_04629 or FPCKPFFP_00125 or FPCKPFFP_01007 | -
GLYC2Ptex: Glycerol-2-phosphate transport via diffusion (extracellular to periplasm) | glycerol 2-phosphate(2-) [extracellular space] <-> glycerol 2-phosphate(2-) [periplasm] | several | - | FPCKPFFP_03953 or FPCKPFFP_04629 or FPCKPFFP_00125 or FPCKPFFP_01007 | -
PSERtex: phospho-L-serine transport via diffusion (extracellular to periplasm) | O-phosphonato-L-serine(2-) [extracellular space] <-> O-phosphonato-L-serine(2-) [periplasm] | several | - | FPCKPFFP_03953 or FPCKPFFP_04629 or FPCKPFFP_00125 or FPCKPFFP_01007 | -
TARTRtex: Tartrate transport via diffusion (extracellular to periplasm) | L-tartrate(2-) [extracellular space] <-> L-tartrate(2-) [periplasm] | several | - | FPCKPFFP_03953 or FPCKPFFP_04629 or FPCKPFFP_00125 or FPCKPFFP_01007 | -
R5Ptex: Ribose 5-phosphate transport via diffusion (extracellular to periplasm) | D-ribofuranose 5-phosphate(2-) [extracellular space] <-> D-ribofuranose 5-phosphate(2-) [periplasm] | several | - | FPCKPFFP_03953 or FPCKPFFP_04629 or FPCKPFFP_00125 or FPCKPFFP_01007 | -
THRPtex: phospho-L-threonine transport via diffusion (extracellular to periplasm) | O-phosphonato-L-threonine(2-) [extracellular space] <-> O-phosphonato-L-threonine(2-) [periplasm] | several | - | FPCKPFFP_03953 or FPCKPFFP_04629 or FPCKPFFP_00125 or FPCKPFFP_01007 | -
TYRPtex: phopho-L-tyrosine transport via diffusion (extracellular to periplasm) | O(4)-phosphonatotyrosine(2-) [extracellular space] <-> O(4)-phosphonatotyrosine(2-) [periplasm] | several | - | FPCKPFFP_03953 or FPCKPFFP_04629 or FPCKPFFP_00125 or FPCKPFFP_01007 | -
TAURtex: taurine transport via diffusion (extracellular to periplasm) | taurine [extracellular space] <-> taurine [periplasm] | several | - | FPCKPFFP_03953 or FPCKPFFP_04629 or FPCKPFFP_00125 or FPCKPFFP_01007 | -
THRtex: L-threonine transport via diffusion (extracellular to periplasm) | L-threonine zwitterion [extracellular space] <-> L-threonine zwitterion [periplasm] | several | - | FPCKPFFP_03953 or FPCKPFFP_04629 or FPCKPFFP_00125 or FPCKPFFP_01007 | -
THMDtex: thymidine transport via diffusion (extracellular to periplasm) | thymidine [extracellular space] <-> thymidine [periplasm] | several | - | FPCKPFFP_03953 or FPCKPFFP_04629 or FPCKPFFP_00125 or FPCKPFFP_01007 | -
CITtex: citrate transport via diffusion (extracellular to periplasm) | citrate(3-) [extracellular space] <-> citrate(3-) [periplasm] | several | - | FPCKPFFP_03953 or FPCKPFFP_04629 or FPCKPFFP_00125 or FPCKPFFP_01007 | -